Tyrosine metabolism in Bacillus firmus DS1
Subsystem of AGORA 1.03 Bacillus firmus DS1, a genome-scale metabolic model of Bacillus firmus DS1. It holds 6 reactions and 14 genes.

- 3,4-Dihydroxymandelaldehyde + H+ + NADH <=> 3,4-Dihydroxyphenylethyleneglycol + NAD+ in the cytosol. 3, 4-Dihydroxyphenylethyleneglycol:NAD+ Oxidoreductase (EC 1.1.1.1), encoded by g.209412.CDS.2386 or g.209412.CDS.2827 or g.209412.CDS.1384 or g.209412.CDS.853.
- NAD+ + Prephenate => 3-(4-hydroxyphenyl)pyruvate + CO2 + NADH in the cytosol. prephenate dehydrogenase (EC 1.3.1.12), encoded by g.209412.CDS.2500.
- 3-(4-hydroxyphenyl)pyruvate + O2 => CO2 + homogentisate in the cytosol. 4-Hydroxyphenylpyruvate:Oxygen Oxidoreductase (EC 1.13.11.27), encoded by g.209412.CDS.4854 or g.209412.CDS.4854.
- homogentisate + O2 => 4-maleylacetoacetate + H+ in the cytosol. Homogentisate:Oxygen 1, 2-Oxidoreductase (Decyclizing) (EC 1.13.11.5), encoded by g.209412.CDS.4278.
- 2-Oxoglutarate + L-tyrosine <=> 3-(4-hydroxyphenyl)pyruvate + L-glutamate(1-) in the cytosol. Tyrosine Transaminase (EC 2.6.1.1, 2.6.1.5, 2.6.1.57), encoded by (g.209412.CDS.3779 or g.209412.CDS.4508 or g.209412.CDS.1931 or g.209412.CDS.3692 or g.209412.CDS.111) or ((g.209412.CDS.2828 or g.209412.CDS.4062) and (g.209412.CDS.2828 or g.209412.CDS.4062)).
- NADP+ + Prephenate => 3-(4-hydroxyphenyl)pyruvate + CO2 + NADPH in the cytosol. PrephenateNADP+ oxidoreductase(decarboxylating) (EC 1.3.1.13), encoded by g.209412.CDS.2500.

Genes: g.209412.CDS.2386, g.209412.CDS.2827, g.209412.CDS.1384, g.209412.CDS.853, g.209412.CDS.4854, g.209412.CDS.4278, g.209412.CDS.2500, g.209412.CDS.3779, g.209412.CDS.4508, g.209412.CDS.1931, g.209412.CDS.3692, g.209412.CDS.111, g.209412.CDS.2828, g.209412.CDS.4062